Phenylalanine metabolism in Lactobacillus sp. UMNPBX9
Subsystem of Lactobacillus sp. UMNPBX9 (Tjmoutinho/Lactobacillus), a genome-scale metabolic model of Lactobacillus sp. UMNPBX9. It holds 3 reactions and 3 genes.
The model file names no subsystems; reactions are grouped by the subsystem or pathway that their identifiers have in BiGG, VMH, KEGG or MetaCyc, so a group may be only a fragment of its pathway.

1. 2-phenylacetamide amidohydrolase (rxn01843_c), EC 3.5.1.4
   H2O + H+ + 2-Phenylacetamide ⇌ NH3 + PACT  (cytosol)
   Genes: 2042038_._3_._peg_._1605

2. acetaldehyde:NAD+ oxidoreductase (CoA-acetylating) (rxn00171_c), EC 1.2.1.10
   NAD + CoA + Acetaldehyde ⇌ NADH + Acetyl-CoA + H+  (cytosol)
   Genes: 2042038_._3_._peg_._1808

3. L-Phenylalanine:2-oxoglutarate aminotransferase (rxn00493_c), EC 2.6.1.1, 2.6.1.5, 2.6.1.57
   2-Oxoglutarate + L-Phenylalanine ⇌ L-Glutamate + Phenylpyruvate  (cytosol)
   Genes: 2042038_._3_._peg_._881

Genes: 2042038_._3_._peg_._1605, 2042038_._3_._peg_._1808, 2042038_._3_._peg_._881